pairedModel_3B05_Kbase.sbml_I3M17_Kbase (ashi198/FBA_analysis): Reactions with no subsystem (part 6 of 14)
Organism: an organism or community that the file does not name
2012 reactions.

716. Glycerophosphodiester phosphodiesterase (3B05_Kbase.sbml_R_rxn08669_c0)
   H2O + Glycerophosphoglycerol -> H plus + Glycerol 3 phosphate + Glycerol  (cytosol_0)
   Note: PROTEIN_ASSOCIATION:(3B05.fsa_assembly.RAST.CDS.2855 or 3B05.fsa_assembly.RAST.CDS.501)

717. sn glycerol 3 phosphate ubiquinone 8 oxidoreductase (3B05_Kbase.sbml_R_rxn08556_c0)
   Ubiquinone 8 + Glycerol 3 phosphate -> Ubiquinol 8 + Glycerone phosphate  (cytosol_0)
   Note: PROTEIN_ASSOCIATION:3B05.fsa_assembly.RAST.CDS.2582

718. glycerol 3 phosphate dehydrogenase menaquinone 8 (3B05_Kbase.sbml_R_rxn08557_c0)
   Glycerol 3 phosphate + Menaquinone 8 -> Glycerone phosphate + Menaquinol 8  (cytosol_0)
   Note: PROTEIN_ASSOCIATION:3B05.fsa_assembly.RAST.CDS.2582

719. anteisopentadecanoyl glycerol 3 phosphate O acyltransferase (3B05_Kbase.sbml_R_rxn10209_c0)
   Glycerol 3 phosphate + fa4coa -> CoA + 1 anteisopentadecanoyl sn glycerol 3 phosphate  (cytosol_0)
   Note: PROTEIN_ASSOCIATION:3B05.fsa_assembly.RAST.CDS.3172

720. anteisopentadecanoyl 1 acylglycerol 3 phosphate O acyltransferase (3B05_Kbase.sbml_R_rxn10218_c0)
   fa4coa + 1 anteisopentadecanoyl sn glycerol 3 phosphate -> H plus + CoA + 1 2 dianteisopentadecanoyl sn glycerol 3 phosphate  (cytosol_0)
   Note: PROTEIN_ASSOCIATION:3B05.fsa_assembly.RAST.CDS.1950

721. anteisopentadecanoyl Diacylglycerol kinase (3B05_Kbase.sbml_R_rxn10257_c0)
   ATP + 1 2 Dianteisopentadecanoyl sn glycerol <-> ADP + 1 2 dianteisopentadecanoyl sn glycerol 3 phosphate  (cytosol_0)
   Note: PROTEIN_ASSOCIATION:(3B05.fsa_assembly.RAST.CDS.1693 or 3B05.fsa_assembly.RAST.CDS.2477)

722. isoheptadecanoyl glycerol 3 phosphate O acyltransferase (3B05_Kbase.sbml_R_rxn10205_c0)
   Glycerol 3 phosphate + fa11coa -> CoA + 1 isoheptadecanoyl sn glycerol 3 phosphate  (cytosol_0)
   Note: PROTEIN_ASSOCIATION:3B05.fsa_assembly.RAST.CDS.3172

723. isoheptadecanoyl 1 acylglycerol 3 phosphate O acyltransferase (3B05_Kbase.sbml_R_rxn10214_c0)
   fa11coa + 1 isoheptadecanoyl sn glycerol 3 phosphate -> H plus + CoA + 1 2 diisoheptadecanoyl sn glycerol 3 phosphate  (cytosol_0)
   Note: PROTEIN_ASSOCIATION:3B05.fsa_assembly.RAST.CDS.1950

724. isoheptadecanoyl Diacylglycerol kinase (3B05_Kbase.sbml_R_rxn10253_c0)
   ATP + 1 2 Diisoheptadecanoyl sn glycerol <-> ADP + 1 2 diisoheptadecanoyl sn glycerol 3 phosphate  (cytosol_0)
   Note: PROTEIN_ASSOCIATION:(3B05.fsa_assembly.RAST.CDS.2477 or 3B05.fsa_assembly.RAST.CDS.1693)

725. Phosphatidylglycerol synthase n C16 0 (3B05_Kbase.sbml_R_rxn09111_c0)
   Glycerol 3 phosphate + CDP 1 2 dihexadecanoylglycerol <-> CMP + Phosphatidylglycerophosphate dihexadecanoyl  (cytosol_0)
   Note: PROTEIN_ASSOCIATION:3B05.fsa_assembly.RAST.CDS.2252

726. phosphatidylglycerol phosphate phosphatase periplasm n C16 0 (3B05_Kbase.sbml_R_rxn09104_c0)
   H2O + Phosphatidylglycerophosphate dihexadecanoyl -> H plus + Phosphate + Phosphatidylglycerol dihexadecanoyl  (cytosol_0)
   Note: PROTEIN_ASSOCIATION:3B05.fsa_assembly.RAST.CDS.582

727. isopentadecanoyl glycerol 3 phosphate O acyltransferase (3B05_Kbase.sbml_R_rxn10208_c0)
   Glycerol 3 phosphate + fa3coa -> CoA + 1 isopentadecanoyl sn glycerol 3 phosphate  (cytosol_0)
   Note: PROTEIN_ASSOCIATION:3B05.fsa_assembly.RAST.CDS.3172

728. isopentadecanoyl 1 acylglycerol 3 phosphate O acyltransferase (3B05_Kbase.sbml_R_rxn10217_c0)
   fa3coa + 1 isopentadecanoyl sn glycerol 3 phosphate -> H plus + CoA + 1 2 diisopentadecanoyl sn glycerol 3 phosphate  (cytosol_0)
   Note: PROTEIN_ASSOCIATION:3B05.fsa_assembly.RAST.CDS.1950

729. isopentadecanoyl Diacylglycerol kinase (3B05_Kbase.sbml_R_rxn10256_c0)
   ATP + 1 2 Diisopentadecanoyl sn glycerol <-> ADP + 1 2 diisopentadecanoyl sn glycerol 3 phosphate  (cytosol_0)
   Note: PROTEIN_ASSOCIATION:(3B05.fsa_assembly.RAST.CDS.1693 or 3B05.fsa_assembly.RAST.CDS.2477)

730. acyl CoA sn glycerol 3 phosphate 1 O acyltransferase (3B05_Kbase.sbml_R_rxn10204_c0)
   Glycerol 3 phosphate + strcoa -> CoA + 1 octadecanoyl sn glycerol 3 phosphate  (cytosol_0)
   Note: PROTEIN_ASSOCIATION:3B05.fsa_assembly.RAST.CDS.3172

731. glycerol 3 phosphate acyltransferase C12 0 (3B05_Kbase.sbml_R_rxn08546_c0)
   Glycerol 3 phosphate + Dodecanoyl ACP -> ACP + 1 dodecanoyl sn glycerol 3 phosphate  (cytosol_0)
   Note: PROTEIN_ASSOCIATION:(3B05.fsa_assembly.RAST.CDS.3172 or 3B05.fsa_assembly.RAST.CDS.2278)

732. Phosphatidylglycerol synthase n C18 0 (3B05_Kbase.sbml_R_rxn09113_c0)
   Glycerol 3 phosphate + CDP 1 2 dioctadecanoylglycerol <-> CMP + Phosphatidylglycerophosphate dioctadecanoyl  (cytosol_0)
   Note: PROTEIN_ASSOCIATION:3B05.fsa_assembly.RAST.CDS.2252

733. phosphatidylglycerol phosphate phosphatase periplasm n C18 0 (3B05_Kbase.sbml_R_rxn09106_c0)
   H2O + Phosphatidylglycerophosphate dioctadecanoyl -> H plus + Phosphate + Phosphatidylglycerol dioctadecanoyl  (cytosol_0)
   Note: PROTEIN_ASSOCIATION:3B05.fsa_assembly.RAST.CDS.582

734. stearoyl cardiolipin synthase (3B05_Kbase.sbml_R_rxn10336_c0)
   2 Phosphatidylglycerol dioctadecanoyl -> Glycerol + Stearoylcardiolipin B subtilis  (cytosol_0)
   Note: PROTEIN_ASSOCIATION:Unknown

735. ATP glycerol 3 phosphotransferase (3B05_Kbase.sbml_R_rxn00615_c0)
   ATP + Glycerol -> H plus + ADP + Glycerol 3 phosphate  (cytosol_0)
   Note: PROTEIN_ASSOCIATION:3B05.fsa_assembly.RAST.CDS.2580

736. isotetradecanoyl glycerol 3 phosphate O acyltransferase (3B05_Kbase.sbml_R_rxn10207_c0)
   Glycerol 3 phosphate + fa1coa -> CoA + 1 isotetradecanoyl sn glycerol 3 phosphate  (cytosol_0)
   Note: PROTEIN_ASSOCIATION:3B05.fsa_assembly.RAST.CDS.3172

737. isotetradecanoyl 1 acylglycerol 3 phosphate O acyltransferase (3B05_Kbase.sbml_R_rxn10216_c0)
   fa1coa + 1 isotetradecanoyl sn glycerol 3 phosphate -> H plus + CoA + 1 2 diisotetradecanoyl sn glycerol 3 phosphate  (cytosol_0)
   Note: PROTEIN_ASSOCIATION:3B05.fsa_assembly.RAST.CDS.1950

738. isotetradecanoyl Diacylglycerol kinase (3B05_Kbase.sbml_R_rxn10255_c0)
   ATP + 1 2 Diisotetradecanoyl sn glycerol <-> ADP + 1 2 diisotetradecanoyl sn glycerol 3 phosphate  (cytosol_0)
   Note: PROTEIN_ASSOCIATION:(3B05.fsa_assembly.RAST.CDS.1693 or 3B05.fsa_assembly.RAST.CDS.2477)

739. isohexadecanoyl glycerol 3 phosphate O acyltransferase (3B05_Kbase.sbml_R_rxn10210_c0)
   fa6coa + Glycerol 3 phosphate -> CoA + 1 isohexadecanoyl sn glycerol 3 phosphate  (cytosol_0)
   Note: PROTEIN_ASSOCIATION:3B05.fsa_assembly.RAST.CDS.3172

740. isohexadecanoyl 1 acylglycerol 3 phosphate O acyltransferase (3B05_Kbase.sbml_R_rxn10219_c0)
   fa6coa + 1 isohexadecanoyl sn glycerol 3 phosphate -> H plus + CoA + 1 2 diisohexadecanoyl sn glycerol 3 phosphate  (cytosol_0)
   Note: PROTEIN_ASSOCIATION:3B05.fsa_assembly.RAST.CDS.1950

741. anteisoheptadecanoyl glycerol 3 phosphate O acyltransferase (3B05_Kbase.sbml_R_rxn10206_c0)
   Glycerol 3 phosphate + fa12coa -> CoA + 1 anteisoheptadecanoyl sn glycerol 3 phosphate  (cytosol_0)
   Note: PROTEIN_ASSOCIATION:3B05.fsa_assembly.RAST.CDS.3172

742. anteisoheptadecanoyl 1 acylglycerol 3 phosphate O acyltransferase (3B05_Kbase.sbml_R_rxn10215_c0)
   fa12coa + 1 anteisoheptadecanoyl sn glycerol 3 phosphate -> H plus + CoA + 1 2 dianteisoheptadecanoyl sn glycerol 3 phosphate  (cytosol_0)
   Note: PROTEIN_ASSOCIATION:3B05.fsa_assembly.RAST.CDS.1950

743. anteisoheptadecanoyl Diacylglycerol kinase (3B05_Kbase.sbml_R_rxn10254_c0)
   ATP + 1 2 Dianteisoheptadecanoyl sn glycerol <-> ADP + 1 2 dianteisoheptadecanoyl sn glycerol 3 phosphate  (cytosol_0)
   Note: PROTEIN_ASSOCIATION:(3B05.fsa_assembly.RAST.CDS.1693 or 3B05.fsa_assembly.RAST.CDS.2477)

744. Phosphatidylglycerol synthase n C14 0 (3B05_Kbase.sbml_R_rxn09109_c0)
   Glycerol 3 phosphate + CDP 1 2 ditetradecanoylglycerol <-> CMP + Phosphatidylglycerophosphate ditetradecanoyl  (cytosol_0)
   Note: PROTEIN_ASSOCIATION:3B05.fsa_assembly.RAST.CDS.2252

745. phosphatidylglycerol phosphate phosphatase periplasm n C14 0 (3B05_Kbase.sbml_R_rxn09102_c0)
   H2O + Phosphatidylglycerophosphate ditetradecanoyl -> H plus + Phosphate + Phosphatidylglycerol ditetradecanoyl  (cytosol_0)
   Note: PROTEIN_ASSOCIATION:3B05.fsa_assembly.RAST.CDS.582

746. anaerobic glycerol 3 phosphate dehydrogenase (3B05_Kbase.sbml_R_rxn08558_c0)
   Glycerol 3 phosphate + 2 Demethylmenaquinone 8 -> Glycerone phosphate + 2 Demethylmenaquinol 8  (cytosol_0)
   Note: PROTEIN_ASSOCIATION:3B05.fsa_assembly.RAST.CDS.2582

747. Phosphatidylglycerol synthase n C16 1 (3B05_Kbase.sbml_R_rxn09112_c0)
   Glycerol 3 phosphate + CDP 1 2 dihexadec 9 enoylglycerol <-> CMP + Phosphatidylglycerophosphate dihexadec 9 enoyl  (cytosol_0)
   Note: PROTEIN_ASSOCIATION:3B05.fsa_assembly.RAST.CDS.2252

748. phosphatidylglycerol phosphate phosphatase periplasm n C16 1 (3B05_Kbase.sbml_R_rxn09105_c0)
   H2O + Phosphatidylglycerophosphate dihexadec 9 enoyl -> H plus + Phosphate + Phosphatidylglycerol dihexadec 9 enoyl  (cytosol_0)
   Note: PROTEIN_ASSOCIATION:3B05.fsa_assembly.RAST.CDS.582

749. 2 acyl glycerophospho glycerol acyltransferase n C16 1 (3B05_Kbase.sbml_R_rxn07964_c0)
   ATP + hexadecenoate + 2 Acyl sn glycero 3 phosphoglycerol hexadec 9 enoyl -> PPi + H plus + AMP + Phosphatidylglycerol dihexadec 9 enoyl  (cytosol_0)
   Note: PROTEIN_ASSOCIATION:(3B05.fsa_assembly.RAST.CDS.2637 or 3B05.fsa_assembly.RAST.CDS.2637)

750. fatty acid CoA ligase hexadecenoate peroxisomal (3B05_Kbase.sbml_R_rxn09450_c0)
   ATP + CoA + hexadecenoate -> PPi + AMP + Hexadecenoyl CoA  (cytosol_0)
   Note: PROTEIN_ASSOCIATION:(3B05.fsa_assembly.RAST.CDS.885 or 3B05.fsa_assembly.RAST.CDS.267 or 3B05.fsa_assembly.RAST.CDS.2862)

751. 2 Isopropylmalate hydro lyase (3B05_Kbase.sbml_R_rxn02789_c0)
   2 Isopropylmalate <-> H2O + 2 Isopropylmaleate  (cytosol_0)
   Note: PROTEIN_ASSOCIATION:(3B05.fsa_assembly.RAST.CDS.2249 or (3B05.fsa_assembly.RAST.CDS.2249 and 3B05.fsa_assembly.RAST.CDS.2250) or 3B05.fsa_assembly.RAST.CDS.2250)

752. 3 Isopropylmalate hydro lyase (3B05_Kbase.sbml_R_rxn02811_c0)
   3 Isopropylmalate <-> H2O + 2 Isopropylmaleate  (cytosol_0)
   Note: PROTEIN_ASSOCIATION:(3B05.fsa_assembly.RAST.CDS.2249 or (3B05.fsa_assembly.RAST.CDS.2249 and 3B05.fsa_assembly.RAST.CDS.2250) or 3B05.fsa_assembly.RAST.CDS.2250)

753. decenoyl acyl carrier protein delta2 trans delta3 cis isomerase (3B05_Kbase.sbml_R_rxn07455_c0)
   2E Decenoyl acp <-> cis 3 Decenoyl acyl carrier protein  (cytosol_0)
   Note: PROTEIN_ASSOCIATION:(3B05.fsa_assembly.RAST.CDS.1948 or 3B05.fsa_assembly.RAST.CDS.1948)

754. dTTP alpha D glucose 1 phosphate thymidylyltransferase (3B05_Kbase.sbml_R_rxn01675_c0)
   TTP + Glucose 1 phosphate -> PPi + dTDPglucose  (cytosol_0)
   Note: PROTEIN_ASSOCIATION:3B05.fsa_assembly.RAST.CDS.340

755. dTDPglucose 4 6 hydro lyase (3B05_Kbase.sbml_R_rxn01997_c0)
   dTDPglucose -> H2O + dTDP 4 oxo 6 deoxy D glucose  (cytosol_0)
   Note: PROTEIN_ASSOCIATION:(3B05.fsa_assembly.RAST.CDS.341 or 3B05.fsa_assembly.RAST.CDS.158)

756. dTDP 4 dehydro 6 deoxy D glucose 3 5 epimerase (3B05_Kbase.sbml_R_rxn02000_c0)
   dTDP 4 oxo 6 deoxy D glucose -> dTDP 4 oxo L rhamnose  (cytosol_0)
   Note: PROTEIN_ASSOCIATION:Unknown

757. RXN0 5107c (3B05_Kbase.sbml_R_rxn09014_c0)
   H2O + TTP -> PPi + 2 H plus + dTMP  (cytosol_0)
   Note: PROTEIN_ASSOCIATION:3B05.fsa_assembly.RAST.CDS.3237

758. Thymidylate 5 phosphohydrolase (3B05_Kbase.sbml_R_rxn01145_c0)
   H2O + dTMP -> Phosphate + Thymidine  (cytosol_0)
   Note: PROTEIN_ASSOCIATION:(3B05.fsa_assembly.RAST.CDS.2289 or 3B05.fsa_assembly.RAST.CDS.456 or 3B05.fsa_assembly.RAST.CDS.1603)

759. Cytidine 5 monophosphate phosphoribohydrolase (3B05_Kbase.sbml_R_rxn00362_c0)
   CMP + H2O <-> Cytosine + ribose 5 phosphate  (cytosol_0)
   Note: PROTEIN_ASSOCIATION:3B05.fsa_assembly.RAST.CDS.2867

760. XMP pyrophosphate phosphoribosyltransferase (3B05_Kbase.sbml_R_rxn01544_c0)
   PRPP + XAN -> PPi + H plus + XMP  (cytosol_0)
   Note: PROTEIN_ASSOCIATION:3B05.fsa_assembly.RAST.CDS.1706

761. Xanthosine 5 phosphate phosphohydrolase (3B05_Kbase.sbml_R_rxn01961_c0)
   H2O + XMP -> Phosphate + Xanthosine  (cytosol_0)
   Note: PROTEIN_ASSOCIATION:(3B05.fsa_assembly.RAST.CDS.2289 or 3B05.fsa_assembly.RAST.CDS.456 or 3B05.fsa_assembly.RAST.CDS.1603)

762. 2 acyl glycerophospho glycerol acyltransferase n C18 1 (3B05_Kbase.sbml_R_rxn07966_c0)
   ATP + octadecenoate + 2 Acyl sn glycero 3 phosphoglycerol octadec 11 enoyl -> PPi + H plus + AMP + Phosphatidylglycerol dioctadec 11 enoyl  (cytosol_0)
   Note: PROTEIN_ASSOCIATION:(3B05.fsa_assembly.RAST.CDS.2637 or 3B05.fsa_assembly.RAST.CDS.2637)

763. 2 acyl glycerophospho ethanolamine acyltransferase n C18 1 (3B05_Kbase.sbml_R_rxn07952_c0)
   ATP + octadecenoate + 2 Acyl sn glycero 3 phosphoethanolamine octadec 11 enoyl -> PPi + H plus + AMP + phosphatidylethanolamine dioctadec 11 enoyl  (cytosol_0)
   Note: PROTEIN_ASSOCIATION:(3B05.fsa_assembly.RAST.CDS.2637 or 3B05.fsa_assembly.RAST.CDS.2637)

764. fatty acid CoA ligase octadecenoate (3B05_Kbase.sbml_R_rxn09448_c0)
   ATP + CoA + octadecenoate -> PPi + AMP + Octadecenoyl CoA  (cytosol_0)
   Note: PROTEIN_ASSOCIATION:(3B05.fsa_assembly.RAST.CDS.2862 or 3B05.fsa_assembly.RAST.CDS.267 or 3B05.fsa_assembly.RAST.CDS.885)

765. p cumic alcohol NAD plus oxidoreductase (3B05_Kbase.sbml_R_rxn01867_c0)
   H2O + NAD + Betaine aldehyde -> 2 H plus + NADH + BET  (cytosol_0)
   Note: PROTEIN_ASSOCIATION:3B05.fsa_assembly.RAST.CDS.1182

766. p Cumic alcohol NADP plus oxidoreductase (3B05_Kbase.sbml_R_rxn01868_c0)
   H2O + Betaine aldehyde + NADP -> 2 H plus + BET + NADPH  (cytosol_0)
   Note: PROTEIN_ASSOCIATION:3B05.fsa_assembly.RAST.CDS.1182

767. murein D D carboxypeptidase murein5px4p periplasm (3B05_Kbase.sbml_R_rxn08890_c0)
   H2O + two disacharide linked murein units pentapeptide crosslinked tetrapeptide A2pm D ala middle of chain <-> two disacharide linked murein units tetrapeptide corsslinked tetrapeptide A2pm D ala middle of chain + D Alanine  (cytosol_0)
   Note: PROTEIN_ASSOCIATION:(3B05.fsa_assembly.RAST.CDS.2354 or 3B05.fsa_assembly.RAST.CDS.747 or 3B05.fsa_assembly.RAST.CDS.250)

768. murein D D endopeptidase murein4px4p periplasm (3B05_Kbase.sbml_R_rxn08895_c0)
   H2O + two disacharide linked murein units tetrapeptide corsslinked tetrapeptide A2pm D ala middle of chain <-> two linked disacharide tetrapeptide murein units uncrosslinked middle of chain  (cytosol_0)
   Note: PROTEIN_ASSOCIATION:(3B05.fsa_assembly.RAST.CDS.250 or 3B05.fsa_assembly.RAST.CDS.747 or 3B05.fsa_assembly.RAST.CDS.2354)

769. Tetradecanoyl acyl carrier protein malonyl acyl carrier protein C acyltransferase decarboxylating (3B05_Kbase.sbml_R_rxn05344_c0)
   Myristoyl ACP + Malonyl acyl carrierprotein -> CO2 + ACP + 3 oxohexadecanoyl acp  (cytosol_0)
   Note: PROTEIN_ASSOCIATION:(3B05.fsa_assembly.RAST.CDS.1949 or (3B05.fsa_assembly.RAST.CDS.2277 or 3B05.fsa_assembly.RAST.CDS.486))

770. 3R 3 Hydroxypalmitoyl acyl carrier protein NADP plus oxidoreductase (3B05_Kbase.sbml_R_rxn05336_c0)
   NADP + R 3 hydroxypalmitoyl acyl carrierprotein <-> NADPH + 3 oxohexadecanoyl acp  (cytosol_0)
   Note: PROTEIN_ASSOCIATION:3B05.fsa_assembly.RAST.CDS.2279

771. R05075 (3B05_Kbase.sbml_R_rxn06848_c0)
   Myristoyl ACP + Lauroyl KDO2 lipid IVA -> ACP + kdo2 lipid a  (cytosol_0)
   Note: PROTEIN_ASSOCIATION:Unknown

772. 2 acyl glycerophospho ethanolamine acyltransferase n C18 0 (3B05_Kbase.sbml_R_rxn07951_c0)
   ATP + ocdca + 2 Acyl sn glycero 3 phosphoethanolamine n C18 0 -> PPi + H plus + AMP + phosphatidylethanolamine dioctadecanoyl  (cytosol_0)
   Note: PROTEIN_ASSOCIATION:(3B05.fsa_assembly.RAST.CDS.2637 or 3B05.fsa_assembly.RAST.CDS.2637)

773. 2 acyl glycerophospho glycerol acyltransferase n C18 0 (3B05_Kbase.sbml_R_rxn07965_c0)
   ATP + ocdca + 2 Acyl sn glycero 3 phosphoglycerol octadecanoyl -> PPi + H plus + AMP + Phosphatidylglycerol dioctadecanoyl  (cytosol_0)
   Note: PROTEIN_ASSOCIATION:(3B05.fsa_assembly.RAST.CDS.2637 or 3B05.fsa_assembly.RAST.CDS.2637)

774. acyl coenzyme A ligase (3B05_Kbase.sbml_R_rxn09449_c0)
   ATP + CoA + ocdca -> PPi + H plus + AMP + strcoa  (cytosol_0)
   Note: PROTEIN_ASSOCIATION:(3B05.fsa_assembly.RAST.CDS.267 or 3B05.fsa_assembly.RAST.CDS.2862 or 3B05.fsa_assembly.RAST.CDS.885)

775. L serine ammonia lyase (3B05_Kbase.sbml_R_rxn00165_c0)
   L Serine -> Pyruvate + NH3  (cytosol_0)
   Note: PROTEIN_ASSOCIATION:((3B05.fsa_assembly.RAST.CDS.1281 and 3B05.fsa_assembly.RAST.CDS.1281) or 3B05.fsa_assembly.RAST.CDS.1228)

776. Phosphatidylserine syntase n C14 0 (3B05_Kbase.sbml_R_rxn09206_c0)
   L Serine + CDP 1 2 ditetradecanoylglycerol -> 2 H plus + CMP + phosphatidylserine ditetradecanoyl  (cytosol_0)
   Note: PROTEIN_ASSOCIATION:3B05.fsa_assembly.RAST.CDS.1900

777. Phosphatidylserine syntase n C16 1 (3B05_Kbase.sbml_R_rxn09209_c0)
   L Serine + CDP 1 2 dihexadec 9 enoylglycerol -> 2 H plus + CMP + phosphatidylserine dihexadec 9 enoyl  (cytosol_0)
   Note: PROTEIN_ASSOCIATION:3B05.fsa_assembly.RAST.CDS.1900

778. Phosphatidylserine syntase n C18 0 (3B05_Kbase.sbml_R_rxn09210_c0)
   L Serine + CDP 1 2 dioctadecanoylglycerol -> 2 H plus + CMP + phosphatidylserine dioctadecanoyl  (cytosol_0)
   Note: PROTEIN_ASSOCIATION:3B05.fsa_assembly.RAST.CDS.1900

779. Phosphatidylserine syntase n C16 0 (3B05_Kbase.sbml_R_rxn09208_c0)
   L Serine + CDP 1 2 dihexadecanoylglycerol -> 2 H plus + CMP + phosphatidylserine dihexadecanoyl  (cytosol_0)
   Note: PROTEIN_ASSOCIATION:3B05.fsa_assembly.RAST.CDS.1900

780. 3R 3 hydroxymyristoyl acyl carrier protein UDP 3 O 3R 3 hydroxymyristoyl alpha D glucosamine N acetyltransferase (3B05_Kbase.sbml_R_rxn06723_c0)
   HMA + UDP 3 O beta hydroxymyristoyl D glucosamine -> ACP + UDP 2 3 bis3 hydroxytetradecanoylglucosamine  (cytosol_0)
   Note: PROTEIN_ASSOCIATION:3B05.fsa_assembly.RAST.CDS.468

781. UDP 2 3 bis3 hydroxytetradecanoylglucosamine 2 3 bis 3 hydroxytetradecanoyl alpha D glucosaminyl 1 phosphate 2 3 bis3 hydroxytetradecanoyl glucosaminyltransferase (3B05_Kbase.sbml_R_rxn03159_c0)
   UDP 2 3 bis3 hydroxytetradecanoylglucosamine + Lipid X <-> UDP + Lipid A disaccharide  (cytosol_0)
   Note: PROTEIN_ASSOCIATION:3B05.fsa_assembly.RAST.CDS.465

782. ATP 2 3 2 3 tetrakis3 hydroxytetradecanoyl D glucosaminyl beta D 1 6 glucosaminyl alpha phosphate 4 O phosphotransferase (3B05_Kbase.sbml_R_rxn03181_c0)
   ATP + Lipid A disaccharide -> H plus + ADP + Lipid IVA  (cytosol_0)
   Note: PROTEIN_ASSOCIATION:3B05.fsa_assembly.RAST.CDS.3522

783. UDP 2 3 bis3R 3 hydroxymyristoyl alpha D glucosamine 2 3 bis3R 3 hydroxymyristoyl beta D glucosaminyl 1 phosphate phosphohydrolase (3B05_Kbase.sbml_R_rxn03130_c0)
   H2O + UDP 2 3 bis3 hydroxytetradecanoylglucosamine -> 2 H plus + UMP + Lipid X  (cytosol_0)
   Note: PROTEIN_ASSOCIATION:3B05.fsa_assembly.RAST.CDS.2117

784. O3 acetyl L serine hydrogen sulfide 2 amino 2 carboxyethyltransferase (3B05_Kbase.sbml_R_rxn00649_c0)
   O Acetyl L serine + H2S -> L Cysteine + Acetate  (cytosol_0)
   Note: PROTEIN_ASSOCIATION:(3B05.fsa_assembly.RAST.CDS.63 or 3B05.fsa_assembly.RAST.CDS.3239)

785. 5 10 Methylenetetrahydrofolate dUMP C methyltransferase (3B05_Kbase.sbml_R_rxn01520_c0)
   5 10 Methylenetetrahydrofolate + dUMP -> dTMP + Dihydrofolate  (cytosol_0)
   Note: PROTEIN_ASSOCIATION:3B05.fsa_assembly.RAST.CDS.1592

786. galactosyltransferase I LPS core synthesis (3B05_Kbase.sbml_R_rxn08583_c0)
   UDP glucose + glucosyl inner core oligosaccharide lipid A -> UDP + galactosyl glucosyl inner core oligosaccharide lipid A  (cytosol_0)
   Note: PROTEIN_ASSOCIATION:Unknown

787. Uridine triphosphate pyrophosphohydrolase (3B05_Kbase.sbml_R_rxn00463_c0)
   H2O + UTP -> PPi + 2 H plus + UMP  (cytosol_0)
   Note: PROTEIN_ASSOCIATION:3B05.fsa_assembly.RAST.CDS.3237

788. UTP ammonia ligase ADP forming (3B05_Kbase.sbml_R_rxn00410_c0)
   ATP + NH3 + UTP -> 2 H plus + ADP + Phosphate + CTP  (cytosol_0)
   Note: PROTEIN_ASSOCIATION:3B05.fsa_assembly.RAST.CDS.460

789. ATP UDP phosphotransferase (3B05_Kbase.sbml_R_rxn00117_c0)
   ATP + UDP <-> ADP + UTP  (cytosol_0)
   Note: PROTEIN_ASSOCIATION:3B05.fsa_assembly.RAST.CDS.1046

790. 4 amino 4 deoxychorismate pyruvate lyase (3B05_Kbase.sbml_R_rxn03841_c0)
   ADC -> ABEE + H plus + Pyruvate  (cytosol_0)
   Note: PROTEIN_ASSOCIATION:3B05.fsa_assembly.RAST.CDS.2276

791. 2 amino 4 hydroxy 6 hydroxymethyl 7 8 dihydropteridine diphosphate 4 aminobenzoate 2 amino 4 hydroxydihydropteridine 6 methenyltransferase (3B05_Kbase.sbml_R_rxn02201_c0)
   ABEE + 2 Amino 4 hydroxy 6 hydroxymethyl 7 8 dihydropteridinediphosphate -> PPi + H plus + Dihydropteroate  (cytosol_0)
   Note: PROTEIN_ASSOCIATION:(3B05.fsa_assembly.RAST.CDS.725 or (3B05.fsa_assembly.RAST.CDS.309 or 3B05.fsa_assembly.RAST.CDS.1448))

792. 2 amino 4 hydroxy 6 hydroxymethyl 7 8 dihydropteridine 4 aminobenzoate 2 amino 4 hydroxydihydropteridine 6 methenyltransferase (3B05_Kbase.sbml_R_rxn02200_c0)
   ABEE + 6 hydroxymethyl dihydropterin <-> Dihydropteroate + H2O  (cytosol_0)
   Note: PROTEIN_ASSOCIATION:(3B05.fsa_assembly.RAST.CDS.725 or (3B05.fsa_assembly.RAST.CDS.309 or 3B05.fsa_assembly.RAST.CDS.1448))

793. 4 Hydroxyphenylpyruvate oxygen oxidoreductase hydroxylating decarboxylating (3B05_Kbase.sbml_R_rxn01827_c0)
   O2 + p hydroxyphenylpyruvate -> CO2 + Homogentisate  (cytosol_0)
   Note: PROTEIN_ASSOCIATION:(3B05.fsa_assembly.RAST.CDS.539 or 3B05.fsa_assembly.RAST.CDS.2685)

794. D Glucosamine 1 phosphate 1 6 phosphomutase (3B05_Kbase.sbml_R_rxn01485_c0)
   D Glucosamine1 phosphate <-> D Glucosamine phosphate  (cytosol_0)
   Note: PROTEIN_ASSOCIATION:3B05.fsa_assembly.RAST.CDS.724

795. diacylglycerol kinase n C18 1 (3B05_Kbase.sbml_R_rxn08300_c0)
   ATP + 1 2 Diacyl sn glycerol dioctadec 11 enoyl <-> ADP + 1 2 dioctadec 11 enoyl sn glycerol 3 phosphate  (cytosol_0)
   Note: PROTEIN_ASSOCIATION:(3B05.fsa_assembly.RAST.CDS.2477 or 3B05.fsa_assembly.RAST.CDS.1693)

796. L threonine ammonia lyase 2 oxobutanoate forming (3B05_Kbase.sbml_R_rxn00737_c0)
   L Threonine -> NH3 + 2 Oxobutyrate  (cytosol_0)
   Note: PROTEIN_ASSOCIATION:3B05.fsa_assembly.RAST.CDS.1228

797. 2R 3S 3 methylmalate NAD plus oxidoreductase (3B05_Kbase.sbml_R_rxn00735_c0)
   NADH + CO2 + 2 Oxobutyrate <-> NAD + D erythro 3 Methylmalate  (cytosol_0)
   Note: PROTEIN_ASSOCIATION:3B05.fsa_assembly.RAST.CDS.2248

798. L proline tRNAPro ligase AMP forming (3B05_Kbase.sbml_R_rxn06445_c0)
   ATP + L Proline + tRNAPro -> PPi + 2 H plus + AMP + L Prolyl tRNAPro  (cytosol_0)
   Note: PROTEIN_ASSOCIATION:3B05.fsa_assembly.RAST.CDS.2052

799. proline oxidase (3B05_Kbase.sbml_R_rxn13741_c0)
   Ubiquinone 8 + L Proline -> H plus + Ubiquinol 8 + 1 Pyrroline 5 carboxylate  (cytosol_0)
   Note: PROTEIN_ASSOCIATION:(3B05.fsa_assembly.RAST.CDS.600 or 3B05.fsa_assembly.RAST.CDS.599)

800. ATP N acetyl L glutamate 5 phosphotransferase (3B05_Kbase.sbml_R_rxn01917_c0)
   ATP + N Acetyl L glutamate <-> ADP + n acetylglutamyl phosphate  (cytosol_0)
   Note: PROTEIN_ASSOCIATION:3B05.fsa_assembly.RAST.CDS.3409

801. 3B05_Kbase.sbml_R_rxn03397_c0
   S Adenosyl L methionine + 2 Octaprenyl 6 methoxy 1 4 benzoquinone -> H plus + S Adenosyl homocysteine + 2 Octaprenyl 3 methyl 6 methoxy 1 4 benzoquinone  (cytosol_0)
   Note: PROTEIN_ASSOCIATION:Unknown

802. S adenosylmethione 2 demethylmenaquinone methyltransferase (3B05_Kbase.sbml_R_rxn10094_c0)
   S Adenosyl L methionine + 2 Demethylmenaquinone 8 -> H plus + S Adenosyl homocysteine + Menaquinone 8  (cytosol_0)
   Note: PROTEIN_ASSOCIATION:Unknown

803. Malate dehydrogenase menaquinone 8 as acceptor (3B05_Kbase.sbml_R_rxn08901_c0)
   L Malate + Menaquinone 8 -> Oxaloacetate + Menaquinol 8  (cytosol_0)
   Note: PROTEIN_ASSOCIATION:3B05.fsa_assembly.RAST.CDS.2875

804. dihydroorotic acid menaquinone 8 (3B05_Kbase.sbml_R_rxn08336_c0)
   Menaquinone 8 + S Dihydroorotate -> Menaquinol 8 + Orotate  (cytosol_0)
   Note: PROTEIN_ASSOCIATION:3B05.fsa_assembly.RAST.CDS.2534

805. Orotidine 5 phosphate diphosphate phospho alpha D ribosyl transferase (3B05_Kbase.sbml_R_rxn01362_c0)
   PRPP + Orotate -> PPi + H plus + Orotidylic acid  (cytosol_0)
   Note: PROTEIN_ASSOCIATION:3B05.fsa_assembly.RAST.CDS.1145

806. L Lactate dehydrogenase menaquinone (3B05_Kbase.sbml_R_rxn08793_c0)
   Menaquinone 8 + L Lactate -> Pyruvate + Menaquinol 8  (cytosol_0)
   Note: PROTEIN_ASSOCIATION:(3B05.fsa_assembly.RAST.CDS.2843 or 3B05.fsa_assembly.RAST.CDS.1414)

807. ATP S5 methyl 5 thio D ribose 1 phosphotransferase (3B05_Kbase.sbml_R_rxn02894_c0)
   ATP + 5 Methylthio D ribose -> H plus + ADP + methylthioribose 1 phosphate  (cytosol_0)
   Note: PROTEIN_ASSOCIATION:3B05.fsa_assembly.RAST.CDS.2478

808. 5 Methylthio 5 deoxy D ribose 1 phosphate ketol isomerase (3B05_Kbase.sbml_R_rxn03057_c0)
   methylthioribose 1 phosphate <-> methylthioribulose 1 phosphate  (cytosol_0)
   Note: PROTEIN_ASSOCIATION:3B05.fsa_assembly.RAST.CDS.1090

809. S methyl 5 thio D ribulose 1 phosphate hydro lyase (3B05_Kbase.sbml_R_rxn05104_c0)
   methylthioribulose 1 phosphate -> H2O + 2 3 diketo5 methylthio 1 phosphopentane  (cytosol_0)
   Note: PROTEIN_ASSOCIATION:3B05.fsa_assembly.RAST.CDS.1084

810. 5 methylthio 2 3 dioxopentyl phosphate phosphohydrolase isomerizing (3B05_Kbase.sbml_R_rxn05107_c0)
   H2O + 2 3 diketo5 methylthio 1 phosphopentane -> Phosphate + 1 2 dihydroxy 3 keto 5 methylthiopentene  (cytosol_0)
   Note: PROTEIN_ASSOCIATION:3B05.fsa_assembly.RAST.CDS.1085

811. 1 2 dihydroxy 5 methylthiopent 1 en 3 one oxygen oxidoreductase formate forming (3B05_Kbase.sbml_R_rxn05092_c0)
   O2 + 1 2 dihydroxy 3 keto 5 methylthiopentene -> 2 H plus + Formate + 4 methylthio 2 oxobutyrate  (cytosol_0)
   Note: PROTEIN_ASSOCIATION:3B05.fsa_assembly.RAST.CDS.1086

812. 2 3 diketo 5 methylthiopentyl 1 phosphate keto enol isomerase (3B05_Kbase.sbml_R_rxn05105_c0)
   2 3 diketo5 methylthio 1 phosphopentane <-> 2 Hydroxy 3 keto 5 methylthiopentenyl 1 phosphate  (cytosol_0)
   Note: PROTEIN_ASSOCIATION:3B05.fsa_assembly.RAST.CDS.1085

813. 2 hydroxy 5 methylthio 3 oxopent 1 enyl phosphate phosphohydrolase (3B05_Kbase.sbml_R_rxn05106_c0)
   H2O + 2 Hydroxy 3 keto 5 methylthiopentenyl 1 phosphate -> Phosphate + 1 2 dihydroxy 3 keto 5 methylthiopentene  (cytosol_0)
   Note: PROTEIN_ASSOCIATION:3B05.fsa_assembly.RAST.CDS.1085

814. S ribosylhomocysteine lyase (3B05_Kbase.sbml_R_rxn05958_c0)
   S Ribosylhomocysteine -> Homocysteine + 4 5 dihydroxy 2 3 pentanedione  (cytosol_0)
   Note: PROTEIN_ASSOCIATION:3B05.fsa_assembly.RAST.CDS.2261

815. R05146 (3B05_Kbase.sbml_R_rxn06865_c0)
   Dodecanoyl ACP + kdo2 lipid iva -> ACP + Lauroyl KDO2 lipid IVA  (cytosol_0)
   Note: PROTEIN_ASSOCIATION:(3B05.fsa_assembly.RAST.CDS.1660 or 3B05.fsa_assembly.RAST.CDS.680)

816. 1 5 phospho D ribosyl ATP diphosphate phospho alpha D ribosyl transferase (3B05_Kbase.sbml_R_rxn00789_c0)
   ATP + PRPP -> PPi + H plus + Phosphoribosyl ATP  (cytosol_0)
   Note: PROTEIN_ASSOCIATION:(3B05.fsa_assembly.RAST.CDS.1034 or 3B05.fsa_assembly.RAST.CDS.3031)

817. Phosphoribosyl ATP pyrophosphohydrolase (3B05_Kbase.sbml_R_rxn02834_c0)
   H2O + Phosphoribosyl ATP -> PPi + 2 H plus + Phosphoribosyl AMP  (cytosol_0)
   Note: PROTEIN_ASSOCIATION:3B05.fsa_assembly.RAST.CDS.1875

818. 1 5 phospho D ribosyl AMP 1 6 hydrolase (3B05_Kbase.sbml_R_rxn02835_c0)
   H2O + Phosphoribosyl AMP <-> phosphoribosylformiminoaicar phosphate  (cytosol_0)
   Note: PROTEIN_ASSOCIATION:3B05.fsa_assembly.RAST.CDS.1874

819. N 5 Phospho D ribosylanthranilate pyrophosphate phosphoribosyl transferase (3B05_Kbase.sbml_R_rxn00791_c0)
   PRPP + Anthranilate -> PPi + H plus + N 5 phosphoribosyl anthranilate  (cytosol_0)
   Note: PROTEIN_ASSOCIATION:3B05.fsa_assembly.RAST.CDS.236

820. N 5 Phospho beta D ribosylanthranilate ketol isomerase (3B05_Kbase.sbml_R_rxn02508_c0)
   N 5 phosphoribosyl anthranilate <-> 1 2 carboxyphenylamino 1 deoxyribulose 5 phosphate  (cytosol_0)
   Note: PROTEIN_ASSOCIATION:3B05.fsa_assembly.RAST.CDS.2243

821. L Glutamate 5 semialdehyde NAD plus oxidoreductase (3B05_Kbase.sbml_R_rxn00183_c0)
   H2O + NAD + L Glutamate5 semialdehyde -> 2 H plus + L Glutamate + NADH  (cytosol_0)
   Note: PROTEIN_ASSOCIATION:(3B05.fsa_assembly.RAST.CDS.600 or 3B05.fsa_assembly.RAST.CDS.599)

822. N succinyl L glutamate 5 semialdehyde NAD plus oxidoreductase (3B05_Kbase.sbml_R_rxn03422_c0)
   H2O + NAD + N Succinyl L glutamate 5 semialdehyde -> 2 H plus + NADH + N Succinyl L glutamate  (cytosol_0)
   Note: PROTEIN_ASSOCIATION:3B05.fsa_assembly.RAST.CDS.3151

823. Ferredoxin NADP plus oxidoreductase (3B05_Kbase.sbml_R_rxn14159_c0)
   NADPH + 2 Oxidizedferredoxin -> H plus + NADP + 2 Reducedferredoxin  (cytosol_0)
   Note: PROTEIN_ASSOCIATION:3B05.fsa_assembly.RAST.CDS.1574

824. hydroxypyruvate aldose ketose isomerase (3B05_Kbase.sbml_R_rxn01015_c0)
   Hydroxypyruvate <-> Tartronate semialdehyde  (cytosol_0)
   Note: PROTEIN_ASSOCIATION:3B05.fsa_assembly.RAST.CDS.2268

825. Pantoate beta alanine ligase AMP forming (3B05_Kbase.sbml_R_rxn01791_c0)
   ATP + beta Alanine + Pantoate -> PPi + 2 H plus + AMP + PAN  (cytosol_0)
   Note: PROTEIN_ASSOCIATION:3B05.fsa_assembly.RAST.CDS.1446

826. ATP pantothenate 4 phosphotransferase (3B05_Kbase.sbml_R_rxn12510_c0)
   ATP + PAN -> H plus + ADP + 4 phosphopantothenate  (cytosol_0)
   Note: PROTEIN_ASSOCIATION:(3B05.fsa_assembly.RAST.CDS.1583 or 3B05.fsa_assembly.RAST.CDS.1482)

827. D arabinose 5 phosphate aldose ketose isomerase (3B05_Kbase.sbml_R_rxn01117_c0)
   D Arabinose5 phosphate <-> D Ribulose5 phosphate  (cytosol_0)
   Note: PROTEIN_ASSOCIATION:(3B05.fsa_assembly.RAST.CDS.329 or 3B05.fsa_assembly.RAST.CDS.3040)

828. D erythrose 4 phosphate NAD plus oxidoreductase (3B05_Kbase.sbml_R_rxn01331_c0)
   H2O + NAD + D Erythrose4 phosphate -> 2 H plus + NADH + 4 Phosphoerythronate  (cytosol_0)
   Note: PROTEIN_ASSOCIATION:3B05.fsa_assembly.RAST.CDS.650

829. D glucose 6 phosphate aldose ketose isomerase (3B05_Kbase.sbml_R_rxn00558_c0)
   D glucose 6 phosphate <-> D fructose 6 phosphate  (cytosol_0)
   Note: PROTEIN_ASSOCIATION:(3B05.fsa_assembly.RAST.CDS.138 or 3B05.fsa_assembly.RAST.CDS.1195)

830. D mannose 6 phosphate aldose ketose isomerase (3B05_Kbase.sbml_R_rxn00559_c0)
   D mannose 6 phosphate <-> D fructose 6 phosphate  (cytosol_0)
   Note: PROTEIN_ASSOCIATION:3B05.fsa_assembly.RAST.CDS.145

831. D Glyceraldehyde NAD plus oxidoreductase (3B05_Kbase.sbml_R_rxn01286_c0)
   H2O + NAD + D Glyceraldehyde -> 2 H plus + NADH + Glycerate  (cytosol_0)
   Note: PROTEIN_ASSOCIATION:(3B05.fsa_assembly.RAST.CDS.1358 or 3B05.fsa_assembly.RAST.CDS.447)

832. ATP R glycerate 2 phosphotransferase (3B05_Kbase.sbml_R_rxn08647_c0)
   ATP + Glycerate -> H plus + ADP + 2 Phospho D glycerate  (cytosol_0)
   Note: PROTEIN_ASSOCIATION:3B05.fsa_assembly.RAST.CDS.891

833. 2 Phospho D glycerate 2 3 phosphomutase (3B05_Kbase.sbml_R_rxn01106_c0)
   2 Phospho D glycerate <-> 3 Phosphoglycerate  (cytosol_0)
   Note: PROTEIN_ASSOCIATION:3B05.fsa_assembly.RAST.CDS.3404

834. ATP 3 phospho D glycerate 1 phosphotransferase (3B05_Kbase.sbml_R_rxn01100_c0)
   ATP + 3 Phosphoglycerate <-> ADP + 1 3 Bisphospho D glycerate  (cytosol_0)
   Note: PROTEIN_ASSOCIATION:3B05.fsa_assembly.RAST.CDS.649

835. Chorismate pyruvatemutase (3B05_Kbase.sbml_R_rxn01256_c0)
   Chorismate -> Prephenate  (cytosol_0)
   Note: PROTEIN_ASSOCIATION:(3B05.fsa_assembly.RAST.CDS.177 or (3B05.fsa_assembly.RAST.CDS.177 or 3B05.fsa_assembly.RAST.CDS.2546))

836. Prephenate NAD plus oxidoreductasedecarboxylating (3B05_Kbase.sbml_R_rxn01268_c0)
   NAD + Prephenate -> NADH + CO2 + p hydroxyphenylpyruvate  (cytosol_0)
   Note: PROTEIN_ASSOCIATION:(3B05.fsa_assembly.RAST.CDS.2516 or 3B05.fsa_assembly.RAST.CDS.176)

837. chorismate pyruvate lyase 4 hydroxybenzoate forming (3B05_Kbase.sbml_R_rxn00966_c0)
   Chorismate -> Pyruvate + 4 Hydroxybenzoate  (cytosol_0)
   Note: PROTEIN_ASSOCIATION:3B05.fsa_assembly.RAST.CDS.1852

838. solanesyl diphosphate 4 hydroxybenzoate nonaprenyltransferase (3B05_Kbase.sbml_R_rxn05034_c0)
   4 Hydroxybenzoate + Solanesyl diphosphate -> PPi + H plus + Nonaprenyl 4 hydroxybenzoate  (cytosol_0)
   Note: PROTEIN_ASSOCIATION:3B05.fsa_assembly.RAST.CDS.1851

839. chorismate pyruvate lyase amino accepting anthranilate forming (3B05_Kbase.sbml_R_rxn00726_c0)
   NH3 + Chorismate -> H plus + H2O + Pyruvate + Anthranilate  (cytosol_0)
   Note: PROTEIN_ASSOCIATION:((3B05.fsa_assembly.RAST.CDS.237 or 3B05.fsa_assembly.RAST.CDS.729) and 3B05.fsa_assembly.RAST.CDS.730)

840. chorismate hydroxymutase (3B05_Kbase.sbml_R_rxn01258_c0)
   Chorismate -> Isochorismate  (cytosol_0)
   Note: PROTEIN_ASSOCIATION:Unknown

841. Isochorismate pyruvate hydrolase (3B05_Kbase.sbml_R_rxn02177_c0)
   H2O + Isochorismate -> Pyruvate + 2 3 Dihydroxy 2 3 dihydrobenzoate  (cytosol_0)
   Note: PROTEIN_ASSOCIATION:(3B05.fsa_assembly.RAST.CDS.1769 or 3B05.fsa_assembly.RAST.CDS.2490)

842. succinyl CoA L arginine N2 succinyltransferase (3B05_Kbase.sbml_R_rxn00601_c0)
   L Arginine + Succinyl CoA -> H plus + CoA + N2 Succinyl L arginine  (cytosol_0)
   Note: PROTEIN_ASSOCIATION:((3B05.fsa_assembly.RAST.CDS.3150 or 3B05.fsa_assembly.RAST.CDS.3154) or 3B05.fsa_assembly.RAST.CDS.3149)

843. Succinyl CoA 2 3 4 5 tetrahydropyridine 2 6 dicarboxylate N succinyltransferase (3B05_Kbase.sbml_R_rxn03031_c0)
   H2O + Succinyl CoA + tetrahydrodipicolinate -> CoA + N Succinyl L 2 amino 6 oxopimelate  (cytosol_0)
   Note: PROTEIN_ASSOCIATION:3B05.fsa_assembly.RAST.CDS.961

844. acetyl CoA enzyme N6 dihydrolipoyllysine S acetyltransferase (3B05_Kbase.sbml_R_rxn01871_c0)
   CoA + S Acetyldihydrolipoamide -> Acetyl CoA + Dihydrolipoamide  (cytosol_0)
   Note: PROTEIN_ASSOCIATION:3B05.fsa_assembly.RAST.CDS.162

845. D Fructose 1 6 bisphosphate 1 phosphohydrolase (3B05_Kbase.sbml_R_rxn00549_c0)
   H2O + D fructose 1 6 bisphosphate -> Phosphate + D fructose 6 phosphate  (cytosol_0)
   Note: PROTEIN_ASSOCIATION:3B05.fsa_assembly.RAST.CDS.3179

846. S 3 Hydroxyhexadecanoyl CoA hydro lyase (3B05_Kbase.sbml_R_rxn03240_c0)
   S 3 Hydroxyhexadecanoyl CoA <-> H2O + 2E Hexadecenoyl CoA  (cytosol_0)
   Note: PROTEIN_ASSOCIATION:((3B05.fsa_assembly.RAST.CDS.888 or 3B05.fsa_assembly.RAST.CDS.905 or 3B05.fsa_assembly.RAST.CDS.2810 or 3B05.fsa_assembly.RAST.CDS.3078) or 3B05.fsa_assembly.RAST.CDS.3070)

847. ATP 2 dehydro 3 deoxy D gluconate 6 phosphotransferase (3B05_Kbase.sbml_R_rxn01123_c0)
   ATP + 2 keto 3 deoxygluconate -> H plus + ADP + 2 Keto 3 deoxy 6 phosphogluconate  (cytosol_0)
   Note: PROTEIN_ASSOCIATION:3B05.fsa_assembly.RAST.CDS.3164

848. 2 dehydro 3 deoxy D gluconate 6 phosphate D glyceraldehyde 3 phosphate lyase (3B05_Kbase.sbml_R_rxn03884_c0)
   2 Keto 3 deoxy 6 phosphogluconate -> Pyruvate + Glyceraldehyde3 phosphate  (cytosol_0)
   Note: PROTEIN_ASSOCIATION:3B05.fsa_assembly.RAST.CDS.1196

849. NADPH NAD plus oxidoreductase (3B05_Kbase.sbml_R_rxn00083_c0)
   NAD + NADPH -> NADH + NADP  (cytosol_0)
   Note: PROTEIN_ASSOCIATION:3B05.fsa_assembly.RAST.CDS.2359

850. ATP D Gluconate 6 phosphotransferase (3B05_Kbase.sbml_R_rxn01275_c0)
   ATP + GLCN -> H plus + ADP + 6 Phospho D gluconate  (cytosol_0)
   Note: PROTEIN_ASSOCIATION:3B05.fsa_assembly.RAST.CDS.1230

851. 6 Phospho D gluconate hydro lyase2 dehydro 3 deoxy 6 phospho D gluconate forming (3B05_Kbase.sbml_R_rxn01477_c0)
   6 Phospho D gluconate -> H2O + 2 Keto 3 deoxy 6 phosphogluconate  (cytosol_0)
   Note: PROTEIN_ASSOCIATION:3B05.fsa_assembly.RAST.CDS.1191

852. 6 Phospho D gluconate hydro lyase2 dehydro 3 deoxy 6 phospho D gluconate forming (3B05_Kbase.sbml_R_rxn15296_c0)
   6 Phospho D gluconate -> H2O + 2 Dehydro 3 deoxy D galactonate 6 phosphate  (cytosol_0)
   Note: PROTEIN_ASSOCIATION:3B05.fsa_assembly.RAST.CDS.1191

853. S 3 Hydroxybutanoyl CoA hydro lyase (3B05_Kbase.sbml_R_rxn02167_c0)
   S 3 Hydroxybutyryl CoA -> H2O + Crotonyl CoA  (cytosol_0)
   Note: PROTEIN_ASSOCIATION:((3B05.fsa_assembly.RAST.CDS.905 or 3B05.fsa_assembly.RAST.CDS.888 or 3B05.fsa_assembly.RAST.CDS.3078 or 3B05.fsa_assembly.RAST.CDS.2810) or 3B05.fsa_assembly.RAST.CDS.3070)

854. S Hydroxyhexanoyl CoA hydro lyase (3B05_Kbase.sbml_R_rxn03250_c0)
   S Hydroxyhexanoyl CoA <-> H2O + 2E Hexenoyl CoA  (cytosol_0)
   Note: PROTEIN_ASSOCIATION:(3B05.fsa_assembly.RAST.CDS.3070 or (3B05.fsa_assembly.RAST.CDS.888 or 3B05.fsa_assembly.RAST.CDS.905 or 3B05.fsa_assembly.RAST.CDS.2810 or 3B05.fsa_assembly.RAST.CDS.3078))

855. FACOAL160ISO (3B05_Kbase.sbml_R_rxn05250_c0)
   ATP + CoA + fa6 -> PPi + AMP + fa6coa  (cytosol_0)
   Note: PROTEIN_ASSOCIATION:(3B05.fsa_assembly.RAST.CDS.267 or 3B05.fsa_assembly.RAST.CDS.2862 or 3B05.fsa_assembly.RAST.CDS.885)

856. ATP 2 deoxy 5 hydroxymethylcytidine 5 diphosphate phosphotransferase (3B05_Kbase.sbml_R_rxn00107_c0)
   ATP + 2 Deoxy 5 hydroxymethylcytidine 5 diphosphate -> ADP + 2 Deoxy 5 hydroxymethylcytidine 5 triphosphate  (cytosol_0)
   Note: PROTEIN_ASSOCIATION:3B05.fsa_assembly.RAST.CDS.1046

857. 2 Deoxycytidine 5 monophosphate phosphohydrolase (3B05_Kbase.sbml_R_rxn01218_c0)
   H2O + dCMP -> Phosphate + Deoxycytidine  (cytosol_0)
   Note: PROTEIN_ASSOCIATION:(3B05.fsa_assembly.RAST.CDS.2289 or 3B05.fsa_assembly.RAST.CDS.456 or 3B05.fsa_assembly.RAST.CDS.1603)